Glyoxylate and dicarboxylate metabolism in Escherichia coli O113 H21 str CL 3
Subsystem of AGORA2 Escherichia coli O113 H21 str CL 3, a genome-scale metabolic model of Escherichia coli O113 H21 str CL 3, version 2.01. It holds 17 reactions and 25 genes.

1. Formate Dehydrogenase (FDH), EC 1.2.1.2
   Formate + Nicotinamide adenine dinucleotide → Carbon dioxide + Nicotinamide adenine dinucleotide - reduced  (cytosol)
   Genes: KEM_RS0107280 or (KEM_RS0107270 or KEM_RS0107265) or KEM_RS0107275 or KEM_RS0103835 or KEM_RS0119740 or KEM_RS0119730 or KEM_RS0119735 or KEM_RS0119750

2. Glycolaldehyde dehydrogenase (GCALDDr), EC 1.2.1.21
   glycolaldehyde + Water + Nicotinamide adenine dinucleotide ⇌ glycolate + 2 proton + Nicotinamide adenine dinucleotide - reduced  (cytosol)
   Genes: KEM_RS0114605

3. Glycolate oxidase (GLYCTO1), EC 1.1.3.15
   glycolate + O2 → glyoxylate + Hydrogen peroxide  (cytosol)
   Genes: unknown gene and KEM_RS0124575

4. glyoxalate carboligase (GLXCL), EC 4.1.1.47
   2 glyoxylate + proton → 2-Hydroxy-3-oxopropanoate + Carbon dioxide  (cytosol)
   Genes: KEM_RS0107030

5. hydroxypyruvate isomerase (HPYRI), EC 5.3.1.22
   3-hydroxypyruvate ⇌ 2-Hydroxy-3-oxopropanoate  (cytosol)
   Genes: KEM_RS0107035 or KEM_RS0111395

6. tartronate semialdehyde reductase irreversible (TRSAR)
   2-Hydroxy-3-oxopropanoate + proton + Nicotinamide adenine dinucleotide - reduced → D-glycerate + Nicotinamide adenine dinucleotide  (cytosol)
   Genes: KEM_RS0107040 or KEM_RS0108755

7. tartronate semialdehyde reductase, NADP (TRSARry), EC 1.1.1.60
   2-Hydroxy-3-oxopropanoate + proton + Nicotinamide adenine dinucleotide phosphate - reduced ⇌ D-glycerate + Nicotinamide adenine dinucleotide phosphate  (cytosol)
   Genes: KEM_RS0107040 or KEM_RS0108755

8. Glyoxylate synthase, reversible (GLXS), EC 2.3.3.9
   Coenzyme A + proton + L-malate ⇌ Acetyl-CoA + glyoxylate + Water  (cytosol)
   Genes: 1078029.12.4767_45.peg or 1078029.12.624_44.peg

9. Glycolate oxidase (GLYCTO2), EC 1.1.3.15
   glycolate + Ubiquinone-8 → glyoxylate + Ubiquinol-8  (cytosol)
   Genes: KEM_RS0124580 and KEM_RS0124585 and KEM_RS0124575

10. Glycolate oxidase (GLYCTO3), EC 1.1.3.15
   glycolate + Menaquinone 8 → glyoxylate + Menaquinol 8  (cytosol)
   Genes: KEM_RS0124575 and KEM_RS0124585 and KEM_RS0124580

11. Glycolate oxidase (GLYCTO4), EC 1.1.3.15
   2-Demethylmenaquinone 8 + glycolate → 2-Demethylmenaquinol 8 + glyoxylate  (cytosol)
   Genes: KEM_RS0124585 and KEM_RS0124575 and KEM_RS0124580

12. lacaldehyde reductase (S-propane-1,2-diol forming) (LCARS), EC 1.1.1.77
   proton + (S)-lactaldehyde + Nicotinamide adenine dinucleotide - reduced ⇌ (S)-propane-1,2-diol + Nicotinamide adenine dinucleotide  (cytosol)
   Genes: KEM_RS0111685

13. Phosphoglycolate Phosphatase (PGLYCP), EC 3.1.3.18
   2-phosphonatoglycolate(3-) + Water → glycolate + hydrogenphosphate  (cytosol)
   Genes: KEM_RS0100235

14. (R,R)-tartrate carboxy-lyase (D-glycerate-forming), irreversible (TARCGLYLi)
   proton + L-tartrate → Carbon dioxide + D-glycerate  (cytosol)
   Genes: KEM_RS0121345 and KEM_RS0121345

15. L(+)-tartrate dehydratase (TARTD), EC 4.2.1.32
   L-tartrate → Water + Oxaloacetate  (cytosol)
   Genes: KEM_RS0108435 or KEM_RS0108430

16. tartrate dehydrogenase (TARTRDH), EC 1.1.1.93
   Nicotinamide adenine dinucleotide + L-tartrate ⇌ proton + Nicotinamide adenine dinucleotide - reduced + Oxaloglycolate  (cytosol)
   Genes: KEM_RS0121345 and KEM_RS0121345

17. meso-Tartaric acid:NAD+ oxidoreductase (TARTRDH2), EC 1.1.1.93
   Nicotinamide adenine dinucleotide + meso-Tartrate ⇌ proton + Nicotinamide adenine dinucleotide - reduced + Oxaloglycolate  (cytosol)
   Genes: KEM_RS0121345 and KEM_RS0121345